208224.0 (lanl/friendlyNets): Ascorbate and aldarate metabolism
Organism: Enterobacter kobei
6 reactions and 4 genes.
The model file names no subsystems; reactions are grouped by the subsystem or pathway that their identifiers have in BiGG, VMH, KEGG or MetaCyc, so a group may be only a fragment of its pathway.

1. galactarate hydro-lyase (5-dehydro-4-deoxy-D-glucarate-forming) (rxn03887_c0), EC 4.2.1.42
   D-Mucic acid -> 5-Dehydro-4-deoxy-D-glucarate + H2O  (cytosol)
   Genes: WP_023337842.1

2. 5-Dehydro-4-deoxy-D-glucarate tartronate-semialdehyde-lyase (rxn01990_c0), EC 4.1.2.20
   5-Dehydro-4-deoxy-D-glucarate <-> Pyruvate + Tartronate semialdehyde  (cytosol)
   Genes: WP_023337841.1

3. rxn02346 (rxn02346_c0), EC 4.1.2.20
   Pyruvate + Tartronate semialdehyde <-> 2-Dehydro-3-deoxy-D-glucarate  (cytosol)
   Genes: WP_023337841.1

4. D-glucarate hydro-lyase (rxn07845_c0), EC 4.2.1.40
   D-Glucarate -> 2-Dehydro-3-deoxy-D-glucarate + H2O  (cytosol)
   Genes: gudD [WP_023331201.1]

5. L-ascorbate 6-phosphate lactonase (rxn07492_c0), EC 3.1.1.-
   L-Ascorbate 6-phosphate + H2O -> 3-keto-L-gulonate-6-phosphate  (cytosol)
   Genes: ulaG [WP_010427455.1]

6. D-Glucarate hydro-lyase (rxn01989_c0), EC 4.2.1.40
   D-Glucarate -> H2O + 5-Dehydro-4-deoxy-D-glucarate  (cytosol)
   Genes: gudD [WP_023331201.1]

Genes: WP_023337842.1, gudD, ulaG, WP_023337841.1